# Microbial metabolism in diverse environments - Wolbachia endosymbiont of Zaprionus tsacasi
KEGG pathway wezt01120
Organism: Wolbachia endosymbiont of Zaprionus tsacasi (Prokaryotes > Bacteria > Alphaproteobacteria > Wolbachia)
The steps and any description are KEGG's general ones. This genome's genes are matched to them by orthology.
Only part of this genome's gene assignments is listed here.
Class: Pathway map

[CAM (Crassulacean acid metabolism), light (module M00169, complete in this genome)]
Step 1: (S)-Malate <=> Pyruvate + CO2. (S)-Malate + NADP+ <=> Pyruvate + CO2 + NADPH + H+ (R00216, EC 1.1.1.40). Catalysed by malate dehydrogenase (oxaloacetate-decarboxylating)(NADP+): R0F63_05625.
Step 2: Pyruvate <=> Phosphoenolpyruvate. ATP + Pyruvate + Orthophosphate <=> AMP + Phosphoenolpyruvate + Diphosphate (R00206, EC 2.7.9.1). Catalysed by pyruvate, orthophosphate dikinase: ppdK (R0F63_05965).

[Reductive citrate cycle (Arnon-Buchanan cycle) (module M00173, partly present)]
Step 1: Acetyl-CoA <=> Pyruvate. Reaction R01196 or R10866.
Step 2: Pyruvate <=> Phosphoenolpyruvate. Reaction R00206 (ppdK), as in step 2 of module M00169.
Step 3: Phosphoenolpyruvate <=> Oxaloacetate. Reaction R00345.
Step 4: Oxaloacetate <=> (S)-Malate. (S)-Malate + NAD+ <=> Oxaloacetate + NADH + H+ (R00342, EC 1.1.1.37). Catalysed by malate dehydrogenase: mdh (R0F63_02375).
Step 5: (S)-Malate <=> Fumarate. (S)-Malate <=> Fumarate + H2O (R01082, EC 4.2.1.2). Catalysed by fumarate hydratase, class II: fumC (R0F63_05645).
Step 6: Fumarate <=> Succinate. Quinone + Succinate <=> Hydroquinone + Fumarate (R02164, EC 1.3.5.1). Catalysed by succinate dehydrogenase flavoprotein subunit: sdhA (R0F63_05395); succinate dehydrogenase cytochrome b subunit: sdhC (R0F63_02885); succinate dehydrogenase membrane anchor subunit: sdhD (R0F63_02890).
Step 7: Succinate <=> Succinyl-CoA. ATP + Succinate + CoA <=> ADP + Orthophosphate + Succinyl-CoA (R00405, EC 6.2.1.5). Catalysed by succinyl-CoA synthetase alpha subunit: sucD (R0F63_02815); succinyl-CoA synthetase beta subunit: sucC (R0F63_02820).
Step 8: Succinyl-CoA <=> 2-Oxoglutarate. Reaction R01197.
Step 9: 2-Oxoglutarate <=> Isocitrate. Isocitrate + NADP+ <=> 2-Oxoglutarate + CO2 + NADPH + H+ (R00267, EC 1.1.1.42). Catalysed by isocitrate dehydrogenase: icd (R0F63_00740).
Step 10: Isocitrate <=> cis-Aconitate. Isocitrate <=> cis-Aconitate + H2O (R01900, EC 4.2.1.3). Catalysed by aconitate hydratase A / 2-methylisocitrate dehydratase: acnA (R0F63_03845).
Step 11: cis-Aconitate <=> Citrate. Citrate <=> cis-Aconitate + H2O (R01325, EC 4.2.1.3). Catalysed by aconitate hydratase A / 2-methylisocitrate dehydratase: acnA.
Step 12: Citrate <=> (3S)-Citryl-CoA. Reaction R01322.
Step 13: (3S)-Citryl-CoA <=> Oxaloacetate + Acetyl-CoA. Reaction R00354.

[Pentose phosphate pathway, non-oxidative phase, fructose-6P => ribose-5P (module M00007, partly present)]
Step 1: D-Fructose 6-phosphate + D-Glyceraldehyde 3-phosphate <=> D-Erythrose 4-phosphate + D-Xylulose 5-phosphate (R01067, EC 2.2.1.1). Catalysed by transketolase: tkt (R0F63_06030).
Step 2: D-Erythrose 4-phosphate + D-Fructose 6-phosphate <=> Sedoheptulose 7-phosphate + D-Glyceraldehyde 3-phosphate. Sedoheptulose 7-phosphate + D-Glyceraldehyde 3-phosphate <=> D-Erythrose 4-phosphate + D-Fructose 6-phosphate (R08575, EC 2.2.1.2). Catalysed by transaldolase: fsa (R0F63_05175).
Step 3: Sedoheptulose 7-phosphate + D-Glyceraldehyde 3-phosphate <=> D-Ribose 5-phosphate + D-Xylulose 5-phosphate (R01641, EC 2.2.1.1). Catalysed by transketolase: tkt.
Step 4: D-Xylulose 5-phosphate <=> D-Ribulose 5-phosphate. D-Ribulose 5-phosphate <=> D-Xylulose 5-phosphate (R01529, EC 5.1.3.1). Catalysed by ribulose-phosphate 3-epimerase: rpe (R0F63_00315).
Step 5: D-Ribulose 5-phosphate <=> D-Ribose 5-phosphate. Reaction R01056.

[Further reactions]
Oxaloacetate + Acetyl-CoA <=> Citrate. Citrate + CoA <=> Acetyl-CoA + H2O + Oxaloacetate (R00351, EC 2.3.3.1). Catalysed by citrate synthase: R0F63_02515.
Isocitrate <=> Oxalosuccinate. Isocitrate + NADP+ <=> Oxalosuccinate + NADPH + H+ (R01899, EC 1.1.1.42). Catalysed by isocitrate dehydrogenase: icd.
Oxalosuccinate <=> 2-Oxoglutarate. Oxalosuccinate <=> 2-Oxoglutarate + CO2 (R00268, EC 1.1.1.42). Catalysed by isocitrate dehydrogenase: icd.
3-Phospho-D-glyceroyl phosphate <=> D-Glyceraldehyde 3-phosphate. D-Glyceraldehyde 3-phosphate + Orthophosphate + NAD+ <=> 3-Phospho-D-glyceroyl phosphate + NADH + H+ (R01061, EC 1.2.1.12). Catalysed by glyceraldehyde 3-phosphate dehydrogenase (phosphorylating): R0F63_05450.
D-Fructose 1,6-bisphosphate <=> D-Fructose 6-phosphate. D-Fructose 1,6-bisphosphate + H2O <=> D-Fructose 6-phosphate + Orthophosphate (R00762, EC 3.1.3.11). Catalysed by fructose-1,6-bisphosphatase II: glpX (R0F63_05950).
Glycine <=> L-Serine. 5,10-Methylenetetrahydrofolate + Glycine + H2O <=> Tetrahydrofolate + L-Serine (R00945, EC 2.1.2.1). Catalysed by glycine hydroxymethyltransferase: glyA (R0F63_01965).
2-Phospho-D-glycerate <=> Phosphoenolpyruvate. 2-Phospho-D-glycerate <=> Phosphoenolpyruvate + H2O (R00658, EC 4.2.1.11). Catalysed by enolase 1/2/3: eno (R0F63_05660).
(2R)-3-Sulfolactate <=> 3-Sulfopyruvate. (2R)-3-Sulfolactate + NAD+ <=> 3-Sulfopyruvate + NADH + H+ (R07136, EC 1.1.1.37). Catalysed by malate dehydrogenase: mdh.
L-Aspartate <=> 4-Phospho-L-aspartate. ATP + L-Aspartate <=> ADP + 4-Phospho-L-aspartate (R00480, EC 2.7.2.4). Catalysed by aspartate kinase: R0F63_01545.
(Z)-But-2-ene-1,2,3-tricarboxylate <=> (2S,3R)-3-Hydroxybutane-1,2,3-tricarboxylate. (2S,3R)-3-Hydroxybutane-1,2,3-tricarboxylate <=> (Z)-But-2-ene-1,2,3-tricarboxylate + H2O (R04425, EC 4.2.1.99). Catalysed by aconitate hydratase A / 2-methylisocitrate dehydratase: acnA.
Pyruvate <=> Acetyl-CoA. Pyruvate + CoA + NAD+ <=> Acetyl-CoA + CO2 + NADH + H+ (R00209, EC 1.2.1.104). Catalysed by pyruvate dehydrogenase E1 component subunit alpha: pdhA (R0F63_05305); pyruvate dehydrogenase E1 component subunit beta: R0F63_05565; dihydrolipoyl dehydrogenase: lpdA (R0F63_00515), lpdA (R0F63_04965); pyruvate dehydrogenase E2 component (dihydrolipoyllysine-residue acetyltransferase): R0F63_02650.
L-Glutamate <=> 2-Oxoglutarate. L-Glutamate + NAD+ + H2O <=> 2-Oxoglutarate + Ammonia + NADH + H+ (R00243, EC 1.4.1.2). Catalysed by glutamate dehydrogenase: R0F63_04445.
2-Oxoglutarate <=> Succinyl-CoA. 2-Oxoglutarate + CoA + NAD+ <=> Succinyl-CoA + CO2 + NADH + H+ (R08549, EC 1.2.1.105). Catalysed by 2-oxoglutarate dehydrogenase E1 component: R0F63_03300; dihydrolipoyl dehydrogenase: lpdA; 2-oxoglutarate dehydrogenase E2 component (dihydrolipoamide succinyltransferase): odhB (R0F63_05200).
L-Glutamate <=> L-Glutamyl-tRNA(Glu). tRNA(Glu) + L-Glutamate + ATP <=> L-Glutamyl-tRNA(Glu) + Diphosphate + AMP (R05578, EC 6.1.1.17). Catalysed by glutamyl-tRNA synthetase: gltX (R0F63_00665), gltX (R0F63_05390).
5-Aminolevulinate <=> Porphobilinogen. 2 5-Aminolevulinate <=> Porphobilinogen + 2 H2O (R00036, EC 4.2.1.24). Catalysed by porphobilinogen synthase: hemB (R0F63_04125).
Porphobilinogen <=> Hydroxymethylbilane. 4 Porphobilinogen + H2O <=> Hydroxymethylbilane + 4 Ammonia (R00084, EC 2.5.1.61). Catalysed by hydroxymethylbilane synthase: hemC (R0F63_05205).
Hydroxymethylbilane <=> Uroporphyrinogen III. Hydroxymethylbilane <=> Uroporphyrinogen III + H2O (R03165, EC 4.2.1.75). Catalysed by uroporphyrinogen-III synthase: R0F63_01775.
L-Serine <=> 5,10-Methylenetetrahydromethanopterin. L-Serine + 5,6,7,8-Tetrahydromethanopterin <=> 5,10-Methylenetetrahydromethanopterin + Glycine + H2O (R09099, EC 2.1.2.1). Catalysed by glycine hydroxymethyltransferase: glyA.
2-Phospho-D-glycerate <=> 3-Phospho-D-glycerate (R01518, EC 5.4.2.12). Catalysed by 2,3-bisphosphoglycerate-independent phosphoglycerate mutase: gpmI (R0F63_01100).
L-Aspartate 4-semialdehyde <=> (2S,4S)-4-Hydroxy-2,3,4,5-tetrahydrodipicolinate. L-Aspartate 4-semialdehyde + Pyruvate <=> (2S,4S)-4-Hydroxy-2,3,4,5-tetrahydrodipicolinate + H2O (R10147, EC 4.3.3.7). Catalysed by 4-hydroxy-tetrahydrodipicolinate synthase: dapA (R0F63_00655).
Pyridoxamine <=> Pyridoxal. Pyridoxamine + H2O + Oxygen <=> Pyridoxal + Ammonia + Hydrogen peroxide (R01710, EC 1.4.3.5). Catalysed by pyridoxamine 5'-phosphate oxidase: pdxH (R0F63_02560).
Pyridoxine <=> Pyridoxal. Pyridoxine + Oxygen <=> Pyridoxal + Hydrogen peroxide (R01711, EC 1.4.3.5). Catalysed by pyridoxamine 5'-phosphate oxidase: pdxH.
N-Succinyl-LL-2,6-diaminoheptanedioate <=> LL-2,6-Diaminoheptanedioate. N-Succinyl-LL-2,6-diaminoheptanedioate + H2O <=> Succinate + LL-2,6-Diaminoheptanedioate (R02734, EC 3.5.1.18). Catalysed by succinyl-diaminopimelate desuccinylase: dapE (R0F63_00715).
LL-2,6-Diaminoheptanedioate <=> meso-2,6-Diaminoheptanedioate (R02735, EC 5.1.1.7). Catalysed by diaminopimelate epimerase: dapF (R0F63_02810).
2,3,4,5-Tetrahydrodipicolinate <=> (2S,4S)-4-Hydroxy-2,3,4,5-tetrahydrodipicolinate. 2,3,4,5-Tetrahydrodipicolinate + NAD+ + H2O <=> (2S,4S)-4-Hydroxy-2,3,4,5-tetrahydrodipicolinate + NADH + H+ (R04198, EC 1.17.1.8). Catalysed by 4-hydroxy-tetrahydrodipicolinate reductase: dapB (R0F63_06130).
2,3,4,5-Tetrahydrodipicolinate <=> (2S,4S)-4-Hydroxy-2,3,4,5-tetrahydrodipicolinate. 2,3,4,5-Tetrahydrodipicolinate + NADP+ + H2O <=> (2S,4S)-4-Hydroxy-2,3,4,5-tetrahydrodipicolinate + NADPH + H+ (R04199, EC 1.17.1.8). Catalysed by 4-hydroxy-tetrahydrodipicolinate reductase: dapB.
2,3,4,5-Tetrahydrodipicolinate <=> N-Succinyl-2-L-amino-6-oxoheptanedioate. Succinyl-CoA + 2,3,4,5-Tetrahydrodipicolinate + H2O <=> CoA + N-Succinyl-2-L-amino-6-oxoheptanedioate (R04365, EC 2.3.1.117). Catalysed by 2,3,4,5-tetrahydropyridine-2,6-dicarboxylate N-succinyltransferase: dapD (R0F63_00325).

[Modules complete in this genome]
CAM (Crassulacean acid metabolism), light (M00169)
